Fatty acid metabolism - Paramacrobiotus metropolitanus
KEGG pathway pmeo01212
Organism: Paramacrobiotus metropolitanus (Eukaryotes > Animals > other Ecdysozoa > Tardigrades)
Derived from the reference map by orthology, which does not show that the pathway is active here.
Only part of this genome's gene assignments is listed here.
Class: Pathway map

## Fatty acid biosynthesis, elongation (module M00083, complete in this genome)
1. Acetyl-[acyl-carrier protein] + Malonyl-[acyl-carrier protein] => Acetoacetyl-[acp]. Acetyl-[acyl-carrier protein] + Malonyl-[acyl-carrier protein] <=> Acetoacetyl-[acp] + CO2 + Acyl-carrier protein (R04355, EC 2.3.1.179, 2.3.1.85). Catalysed by fatty acid synthase, animal type: 129600440; 3-oxoacyl-[acyl-carrier-protein] synthase II: 129583813.
2. Acetoacetyl-[acp] => (3R)-3-Hydroxybutanoyl-[acyl-carrier protein]. (3R)-3-Hydroxybutanoyl-[acyl-carrier protein] + NADP+ <=> Acetoacetyl-[acp] + NADPH + H+ (R04533, EC 2.3.1.85). Catalysed by fatty acid synthase, animal type: 129600440.
3. (3R)-3-Hydroxybutanoyl-[acyl-carrier protein] => But-2-enoyl-[acyl-carrier protein]. (3R)-3-Hydroxybutanoyl-[acyl-carrier protein] <=> But-2-enoyl-[acyl-carrier protein] + H2O (R04428, EC 2.3.1.85). Catalysed by fatty acid synthase, animal type: 129600440.
4. But-2-enoyl-[acyl-carrier protein] => Butyryl-[acp]. Butyryl-[acp] + NADP+ <=> But-2-enoyl-[acyl-carrier protein] + NADPH + H+ (R04430, EC 2.3.1.85, 1.3.1.-). Catalysed by fatty acid synthase, animal type: 129600440; mitochondrial enoyl-[acyl-carrier protein] reductase / trans-2-enoyl-CoA reductase: 129583877.
5. Butyryl-[acp] + Malonyl-[acyl-carrier protein] => 3-Oxohexanoyl-[acp]. Butyryl-[acp] + Malonyl-[acyl-carrier protein] <=> 3-Oxohexanoyl-[acp] + CO2 + Acyl-carrier protein (R04952, EC 2.3.1.179, 2.3.1.85). Catalysed by fatty acid synthase, animal type: 129600440; 3-oxoacyl-[acyl-carrier-protein] synthase II: 129583813.
6. 3-Oxohexanoyl-[acp] => (3R)-3-Hydroxyhexanoyl-[acyl-carrier protein]. (3R)-3-Hydroxyhexanoyl-[acyl-carrier protein] + NADP+ <=> 3-Oxohexanoyl-[acp] + NADPH + H+ (R04953, EC 2.3.1.85). Catalysed by fatty acid synthase, animal type: 129600440.
7. (3R)-3-Hydroxyhexanoyl-[acyl-carrier protein] => trans-Hex-2-enoyl-[acp]. (3R)-3-Hydroxyhexanoyl-[acyl-carrier protein] <=> trans-Hex-2-enoyl-[acp] + H2O (R04954, EC 2.3.1.85). Catalysed by fatty acid synthase, animal type: 129600440.
8. trans-Hex-2-enoyl-[acp] => Hexanoyl-[acp]. Hexanoyl-[acp] + NADP+ <=> trans-Hex-2-enoyl-[acp] + NADPH + H+ (R04956, EC 2.3.1.85, 1.3.1.-). Catalysed by fatty acid synthase, animal type: 129600440; mitochondrial enoyl-[acyl-carrier protein] reductase / trans-2-enoyl-CoA reductase: 129583877.
9. Hexanoyl-[acp] + Malonyl-[acyl-carrier protein] => 3-Oxooctanoyl-[acp]. Hexanoyl-[acp] + Malonyl-[acyl-carrier protein] <=> 3-Oxooctanoyl-[acp] + CO2 + Acyl-carrier protein (R04957, EC 2.3.1.179, 2.3.1.85). Catalysed by fatty acid synthase, animal type: 129600440; 3-oxoacyl-[acyl-carrier-protein] synthase II: 129583813.
10. 3-Oxooctanoyl-[acp] => (3R)-3-Hydroxyoctanoyl-[acyl-carrier protein]. (3R)-3-Hydroxyoctanoyl-[acyl-carrier protein] + NADP+ <=> 3-Oxooctanoyl-[acp] + NADPH + H+ (R04536, EC 2.3.1.85). Catalysed by fatty acid synthase, animal type: 129600440.
11. (3R)-3-Hydroxyoctanoyl-[acyl-carrier protein] => trans-Oct-2-enoyl-[acp]. (3R)-3-Hydroxyoctanoyl-[acyl-carrier protein] <=> trans-Oct-2-enoyl-[acp] + H2O (R04537, EC 2.3.1.85). Catalysed by fatty acid synthase, animal type: 129600440.
12. trans-Oct-2-enoyl-[acp] => Octanoyl-[acp]. Octanoyl-[acp] + NADP+ <=> trans-Oct-2-enoyl-[acp] + NADPH + H+ (R04959, EC 2.3.1.85, 1.3.1.-). Catalysed by fatty acid synthase, animal type: 129600440; mitochondrial enoyl-[acyl-carrier protein] reductase / trans-2-enoyl-CoA reductase: 129583877.
13. Octanoyl-[acp] + Malonyl-[acyl-carrier protein] => 3-Oxodecanoyl-[acp]. Octanoyl-[acp] + Malonyl-[acyl-carrier protein] <=> 3-Oxodecanoyl-[acp] + CO2 + Acyl-carrier protein (R04960, EC 2.3.1.179, 2.3.1.85). Catalysed by fatty acid synthase, animal type: 129600440; 3-oxoacyl-[acyl-carrier-protein] synthase II: 129583813.
14. 3-Oxodecanoyl-[acp] => (3R)-3-Hydroxydecanoyl-[acyl-carrier protein]. (3R)-3-Hydroxydecanoyl-[acyl-carrier protein] + NADP+ <=> 3-Oxodecanoyl-[acp] + NADPH (R04534, EC 2.3.1.85). Catalysed by fatty acid synthase, animal type: 129600440.
15. (3R)-3-Hydroxydecanoyl-[acyl-carrier protein] => trans-Dec-2-enoyl-[acp]. (3R)-3-Hydroxydecanoyl-[acyl-carrier protein] <=> trans-Dec-2-enoyl-[acp] + H2O (R04535, EC 2.3.1.85). Catalysed by fatty acid synthase, animal type: 129600440.
16. trans-Dec-2-enoyl-[acp] => Decanoyl-[acp]. Decanoyl-[acp] + NADP+ <=> trans-Dec-2-enoyl-[acp] + NADPH + H+ (R04962, EC 2.3.1.85, 1.3.1.-). Catalysed by fatty acid synthase, animal type: 129600440; mitochondrial enoyl-[acyl-carrier protein] reductase / trans-2-enoyl-CoA reductase: 129583877.
17. Decanoyl-[acp] + Malonyl-[acyl-carrier protein] => 3-Oxododecanoyl-[acp]. Decanoyl-[acp] + Malonyl-[acyl-carrier protein] <=> 3-Oxododecanoyl-[acp] + CO2 + Acyl-carrier protein (R04963, EC 2.3.1.179, 2.3.1.85). Catalysed by fatty acid synthase, animal type: 129600440; 3-oxoacyl-[acyl-carrier-protein] synthase II: 129583813.
18. 3-Oxododecanoyl-[acp] => (3R)-3-Hydroxydodecanoyl-[acyl-carrier protein]. (3R)-3-Hydroxydodecanoyl-[acyl-carrier protein] + NADP+ <=> 3-Oxododecanoyl-[acp] + NADPH + H+ (R04964, EC 2.3.1.85). Catalysed by fatty acid synthase, animal type: 129600440.
19. (3R)-3-Hydroxydodecanoyl-[acyl-carrier protein] => trans-Dodec-2-enoyl-[acp]. (3R)-3-Hydroxydodecanoyl-[acyl-carrier protein] <=> trans-Dodec-2-enoyl-[acp] + H2O (R04965, EC 2.3.1.85). Catalysed by fatty acid synthase, animal type: 129600440.
20. trans-Dodec-2-enoyl-[acp] => Dodecanoyl-[acyl-carrier protein]. Dodecanoyl-[acyl-carrier protein] + NADP+ <=> trans-Dodec-2-enoyl-[acp] + NADPH + H+ (R04725, EC 2.3.1.85, 1.3.1.-). Catalysed by fatty acid synthase, animal type: 129600440; mitochondrial enoyl-[acyl-carrier protein] reductase / trans-2-enoyl-CoA reductase: 129583877.
21. Dodecanoyl-[acyl-carrier protein] + Malonyl-[acyl-carrier protein] => 3-Oxotetradecanoyl-[acp]. Dodecanoyl-[acyl-carrier protein] + Malonyl-[acyl-carrier protein] <=> 3-Oxotetradecanoyl-[acp] + CO2 + Acyl-carrier protein (R04726, EC 2.3.1.179, 2.3.1.85). Catalysed by fatty acid synthase, animal type: 129600440; 3-oxoacyl-[acyl-carrier-protein] synthase II: 129583813.
22. 3-Oxotetradecanoyl-[acp] => (3R)-3-Hydroxytetradecanoyl-[acyl-carrier protein]. (3R)-3-Hydroxytetradecanoyl-[acyl-carrier protein] + NADP+ <=> 3-Oxotetradecanoyl-[acp] + NADPH + H+ (R04566, EC 2.3.1.85). Catalysed by fatty acid synthase, animal type: 129600440.
23. (3R)-3-Hydroxytetradecanoyl-[acyl-carrier protein] => trans-Tetradec-2-enoyl-[acp]. (3R)-3-Hydroxytetradecanoyl-[acyl-carrier protein] <=> trans-Tetradec-2-enoyl-[acp] + H2O (R04568, EC 2.3.1.85). Catalysed by fatty acid synthase, animal type: 129600440.
24. trans-Tetradec-2-enoyl-[acp] => Tetradecanoyl-[acp]. Tetradecanoyl-[acp] + NADP+ <=> trans-Tetradec-2-enoyl-[acp] + NADPH + H+ (R04967, EC 2.3.1.85, 1.3.1.-). Catalysed by fatty acid synthase, animal type: 129600440; mitochondrial enoyl-[acyl-carrier protein] reductase / trans-2-enoyl-CoA reductase: 129583877.
25. Tetradecanoyl-[acp] + Malonyl-[acyl-carrier protein] => 3-Oxohexadecanoyl-[acp]. Tetradecanoyl-[acp] + Malonyl-[acyl-carrier protein] <=> 3-Oxohexadecanoyl-[acp] + CO2 + Acyl-carrier protein (R04968, EC 2.3.1.179, 2.3.1.85). Catalysed by fatty acid synthase, animal type: 129600440; 3-oxoacyl-[acyl-carrier-protein] synthase II: 129583813.
26. 3-Oxohexadecanoyl-[acp] => (3R)-3-Hydroxypalmitoyl-[acyl-carrier protein]. (3R)-3-Hydroxypalmitoyl-[acyl-carrier protein] + NADP+ <=> 3-Oxohexadecanoyl-[acp] + NADPH + H+ (R04543, EC 2.3.1.85). Catalysed by fatty acid synthase, animal type: 129600440.
27. (3R)-3-Hydroxypalmitoyl-[acyl-carrier protein] => trans-Hexadec-2-enoyl-[acp]. (3R)-3-Hydroxypalmitoyl-[acyl-carrier protein] <=> trans-Hexadec-2-enoyl-[acp] + H2O (R04544, EC 2.3.1.85). Catalysed by fatty acid synthase, animal type: 129600440.
28. trans-Hexadec-2-enoyl-[acp] => Hexadecanoyl-[acp]. Hexadecanoyl-[acp] + NADP+ <=> trans-Hexadec-2-enoyl-[acp] + NADPH + H+ (R04970, EC 2.3.1.85, 1.3.1.-). Catalysed by fatty acid synthase, animal type: 129600440; mitochondrial enoyl-[acyl-carrier protein] reductase / trans-2-enoyl-CoA reductase: 129583877.

## beta-Oxidation (module M00087, complete in this genome)
1. Palmitoyl-CoA => trans-Hexadec-2-enoyl-CoA. Palmitoyl-CoA + FAD <=> trans-Hexadec-2-enoyl-CoA + FADH2 (R01279, EC 1.3.8.7, 1.3.8.9). Catalysed by acyl-CoA dehydrogenase: 129596248; very long chain acyl-CoA dehydrogenase: 129599287.
2. trans-Hexadec-2-enoyl-CoA <=> (S)-3-Hydroxyhexadecanoyl-CoA. (S)-3-Hydroxyhexadecanoyl-CoA <=> trans-Hexadec-2-enoyl-CoA + H2O (R04738, EC 4.2.1.17). Catalysed by enoyl-CoA hydratase / long-chain 3-hydroxyacyl-CoA dehydrogenase: 129599868.
3. (S)-3-Hydroxyhexadecanoyl-CoA <=> 3-Oxopalmitoyl-CoA. (S)-3-Hydroxyhexadecanoyl-CoA + NAD+ <=> 3-Oxopalmitoyl-CoA + NADH + H+ (R04737, EC 1.1.1.211, 1.1.1.35). Catalysed by 3-hydroxyacyl-CoA dehydrogenase: 129596387; enoyl-CoA hydratase / long-chain 3-hydroxyacyl-CoA dehydrogenase: 129599868.
4. 3-Oxopalmitoyl-CoA <=> Tetradecanoyl-CoA + Acetyl-CoA. Tetradecanoyl-CoA + Acetyl-CoA <=> CoA + 3-Oxopalmitoyl-CoA (R03991, EC 2.3.1.16). Catalysed by acetyl-CoA acyltransferase 2: 129584839; acetyl-CoA acyltransferase: 129589002.
5. Tetradecanoyl-CoA => trans-Tetradec-2-enoyl-CoA. Tetradecanoyl-CoA + FAD <=> trans-Tetradec-2-enoyl-CoA + FADH2 (R03990, EC 1.3.8.7, 1.3.8.9). Catalysed by acyl-CoA dehydrogenase: 129596248; very long chain acyl-CoA dehydrogenase: 129599287.
6. trans-Tetradec-2-enoyl-CoA <=> (S)-3-Hydroxytetradecanoyl-CoA. (S)-3-Hydroxytetradecanoyl-CoA <=> trans-Tetradec-2-enoyl-CoA + H2O (R04740, EC 4.2.1.17). Catalysed by enoyl-CoA hydratase / long-chain 3-hydroxyacyl-CoA dehydrogenase: 129599868.
7. (S)-3-Hydroxytetradecanoyl-CoA <=> 3-Oxotetradecanoyl-CoA. (S)-3-Hydroxytetradecanoyl-CoA + NAD+ <=> 3-Oxotetradecanoyl-CoA + NADH (R04739, EC 1.1.1.211, 1.1.1.35). Catalysed by 3-hydroxyacyl-CoA dehydrogenase: 129596387; enoyl-CoA hydratase / long-chain 3-hydroxyacyl-CoA dehydrogenase: 129599868.
8. 3-Oxotetradecanoyl-CoA <=> Lauroyl-CoA + Acetyl-CoA. Lauroyl-CoA + Acetyl-CoA <=> CoA + 3-Oxotetradecanoyl-CoA (R03858, EC 2.3.1.16). Catalysed by acetyl-CoA acyltransferase 2: 129584839; acetyl-CoA acyltransferase: 129589002.
9. Lauroyl-CoA => 2-trans-Dodecenoyl-CoA. Lauroyl-CoA + FAD <=> 2-trans-Dodecenoyl-CoA + FADH2 (R03857, EC 1.3.8.7). Catalysed by acyl-CoA dehydrogenase: 129596248.
10. 2-trans-Dodecenoyl-CoA <=> (S)-3-Hydroxydodecanoyl-CoA. (S)-3-Hydroxydodecanoyl-CoA <=> 2-trans-Dodecenoyl-CoA + H2O (R04170, EC 4.2.1.17). Catalysed by enoyl-CoA hydratase / long-chain 3-hydroxyacyl-CoA dehydrogenase: 129599868.
11. (S)-3-Hydroxydodecanoyl-CoA <=> 3-Oxododecanoyl-CoA. (S)-3-Hydroxydodecanoyl-CoA + NAD+ <=> 3-Oxododecanoyl-CoA + NADH + H+ (R04741, EC 1.1.1.211, 1.1.1.35). Catalysed by 3-hydroxyacyl-CoA dehydrogenase: 129596387; enoyl-CoA hydratase / long-chain 3-hydroxyacyl-CoA dehydrogenase: 129599868.
12. 3-Oxododecanoyl-CoA <=> Decanoyl-CoA + Acetyl-CoA. Decanoyl-CoA + Acetyl-CoA <=> CoA + 3-Oxododecanoyl-CoA (R04742, EC 2.3.1.16). Catalysed by acetyl-CoA acyltransferase 2: 129584839; acetyl-CoA acyltransferase: 129589002.
13. Decanoyl-CoA => trans-Dec-2-enoyl-CoA. Decanoyl-CoA + FAD <=> trans-Dec-2-enoyl-CoA + FADH2 (R04754, EC 1.3.8.7). Catalysed by acyl-CoA dehydrogenase: 129596248.
14. trans-Dec-2-enoyl-CoA <=> (S)-Hydroxydecanoyl-CoA. (S)-Hydroxydecanoyl-CoA <=> trans-Dec-2-enoyl-CoA + H2O (R04744, EC 4.2.1.17). Catalysed by enoyl-CoA hydratase / long-chain 3-hydroxyacyl-CoA dehydrogenase: 129599868.
15. (S)-Hydroxydecanoyl-CoA <=> 3-Oxodecanoyl-CoA. (S)-Hydroxydecanoyl-CoA + NAD+ <=> 3-Oxodecanoyl-CoA + NADH + H+ (R04743, EC 1.1.1.211, 1.1.1.35). Catalysed by 3-hydroxyacyl-CoA dehydrogenase: 129596387; enoyl-CoA hydratase / long-chain 3-hydroxyacyl-CoA dehydrogenase: 129599868.
16. 3-Oxodecanoyl-CoA <=> Octanoyl-CoA + Acetyl-CoA. Octanoyl-CoA + Acetyl-CoA <=> CoA + 3-Oxodecanoyl-CoA (R03778, EC 2.3.1.16). Catalysed by acetyl-CoA acyltransferase 2: 129584839; acetyl-CoA acyltransferase: 129589002.
17. Octanoyl-CoA => trans-Oct-2-enoyl-CoA. Octanoyl-CoA + FAD <=> trans-Oct-2-enoyl-CoA + FADH2 (R03777, EC 1.3.8.7). Catalysed by acyl-CoA dehydrogenase: 129596248.
18. trans-Oct-2-enoyl-CoA <=> (S)-3-Hydroxyoctanoyl-CoA. (S)-3-Hydroxyoctanoyl-CoA <=> trans-Oct-2-enoyl-CoA + H2O (R04746, EC 4.2.1.17). Catalysed by enoyl-CoA hydratase / long-chain 3-hydroxyacyl-CoA dehydrogenase: 129599868.
19. (S)-3-Hydroxyoctanoyl-CoA <=> 3-Oxooctanoyl-CoA. (S)-3-Hydroxyoctanoyl-CoA + NAD+ <=> 3-Oxooctanoyl-CoA + NADH + H+ (R04745, EC 1.1.1.211, 1.1.1.35). Catalysed by 3-hydroxyacyl-CoA dehydrogenase: 129596387; enoyl-CoA hydratase / long-chain 3-hydroxyacyl-CoA dehydrogenase: 129599868.
20. 3-Oxooctanoyl-CoA <=> Hexanoyl-CoA + Acetyl-CoA. Hexanoyl-CoA + Acetyl-CoA <=> CoA + 3-Oxooctanoyl-CoA (R04747, EC 2.3.1.16). Catalysed by acetyl-CoA acyltransferase 2: 129584839; acetyl-CoA acyltransferase: 129589002.
21. Hexanoyl-CoA => trans-Hex-2-enoyl-CoA. Hexanoyl-CoA + FAD <=> trans-Hex-2-enoyl-CoA + FADH2 (R04751, EC 1.3.8.1, 1.3.8.5, 1.3.8.7). Catalysed by butyryl-CoA dehydrogenase: 129593245; acyl-CoA dehydrogenase: 129596248; short-chain 2-methylacyl-CoA dehydrogenase: 129592884.
22. trans-Hex-2-enoyl-CoA <=> (S)-Hydroxyhexanoyl-CoA. (S)-Hydroxyhexanoyl-CoA <=> trans-Hex-2-enoyl-CoA + H2O (R04749, EC 4.2.1.17). Catalysed by enoyl-CoA hydratase / long-chain 3-hydroxyacyl-CoA dehydrogenase: 129599868.
23. (S)-Hydroxyhexanoyl-CoA <=> 3-Oxohexanoyl-CoA. (S)-Hydroxyhexanoyl-CoA + NAD+ <=> 3-Oxohexanoyl-CoA + NADH + H+ (R04748, EC 1.1.1.211, 1.1.1.35). Catalysed by 3-hydroxyacyl-CoA dehydrogenase: 129596387; enoyl-CoA hydratase / long-chain 3-hydroxyacyl-CoA dehydrogenase: 129599868.
24. 3-Oxohexanoyl-CoA <=> Butanoyl-CoA + Acetyl-CoA. Acetyl-CoA + Butanoyl-CoA <=> CoA + 3-Oxohexanoyl-CoA (R01177, EC 2.3.1.16, 2.3.1.9). Catalysed by acetyl-CoA C-acetyltransferase: 129584785, 129585627; acetyl-CoA acyltransferase 2: 129584839; acetyl-CoA acyltransferase: 129589002.
25. Butanoyl-CoA <=> Crotonoyl-CoA. Butanoyl-CoA + FAD <=> FADH2 + Crotonoyl-CoA (R01175, EC 1.3.8.1, 1.3.8.7). Catalysed by butyryl-CoA dehydrogenase: 129593245; acyl-CoA dehydrogenase: 129596248; short-chain 2-methylacyl-CoA dehydrogenase: 129592884.
26. Crotonoyl-CoA <=> (S)-3-Hydroxybutanoyl-CoA. (S)-3-Hydroxybutanoyl-CoA <=> Crotonoyl-CoA + H2O (R03026, EC 4.2.1.17). Catalysed by enoyl-CoA hydratase / long-chain 3-hydroxyacyl-CoA dehydrogenase: 129599868.
27. (S)-3-Hydroxybutanoyl-CoA <=> Acetoacetyl-CoA. (S)-3-Hydroxybutanoyl-CoA + NAD+ <=> Acetoacetyl-CoA + NADH + H+ (R01975, EC 1.1.1.35). Catalysed by 3-hydroxyacyl-CoA dehydrogenase: 129596387.
28. Acetoacetyl-CoA <=> Acetyl-CoA. 2 Acetyl-CoA <=> CoA + Acetoacetyl-CoA (R00238, EC 2.3.1.16, 2.3.1.9). Catalysed by acetyl-CoA C-acetyltransferase: 129584785, 129585627; acetyl-CoA acyltransferase 2: 129584839; acetyl-CoA acyltransferase: 129589002.

## Fatty acid elongation in mitochondria (module M00085, complete in this genome)
1. Acyl-CoA + Acetyl-CoA => 3-Oxoacyl-CoA. Acyl-CoA + Acetyl-CoA <=> CoA + 3-Oxoacyl-CoA (R00391, EC 2.3.1.16). Catalysed by acetyl-CoA acyltransferase 2: 129584839; acetyl-CoA acyltransferase: 129589002.
2. 3-Oxoacyl-CoA => (3S)-3-Hydroxyacyl-CoA. (3S)-3-Hydroxyacyl-CoA + NAD+ <=> 3-Oxoacyl-CoA + NADH + H+ (R01778, EC 1.1.1.211, 1.1.1.35). Catalysed by 3-hydroxyacyl-CoA dehydrogenase: 129596387; enoyl-CoA hydratase / long-chain 3-hydroxyacyl-CoA dehydrogenase: 129599868.
3. (3S)-3-Hydroxyacyl-CoA => trans-2,3-Dehydroacyl-CoA. (3S)-3-Hydroxyacyl-CoA <=> trans-2,3-Dehydroacyl-CoA + H2O (R02685, EC 4.2.1.17). Catalysed by enoyl-CoA hydratase / long-chain 3-hydroxyacyl-CoA dehydrogenase: 129599868.
4. trans-2,3-Dehydroacyl-CoA => Acyl-CoA. Acyl-CoA + NADP+ <=> trans-2,3-Dehydroacyl-CoA + NADPH + H+ (R07162, EC 1.3.1.38). Catalysed by mitochondrial enoyl-[acyl-carrier protein] reductase / trans-2-enoyl-CoA reductase: 129583877.
5. From the substrate of step 1: Butanoyl-CoA + Acetyl-CoA <=> 3-Oxohexanoyl-CoA. Reaction R01177 (129584785, 129585627, 129584839, 129589002), as in step 24 of module M00087.
6. 3-Oxohexanoyl-CoA <=> (S)-Hydroxyhexanoyl-CoA. Reaction R04748 (129596387, 129599868), as in step 23 of module M00087.
7. (S)-Hydroxyhexanoyl-CoA <=> trans-Hex-2-enoyl-CoA. Reaction R04749 (129599868), as in step 22 of module M00087.
8. trans-Hex-2-enoyl-CoA => Hexanoyl-CoA. trans-Hex-2-enoyl-CoA + NADPH + H+ <=> Hexanoyl-CoA + NADP+ (R06985, EC 1.3.1.38). Catalysed by mitochondrial enoyl-[acyl-carrier protein] reductase / trans-2-enoyl-CoA reductase: 129583877.
9. Hexanoyl-CoA + Acetyl-CoA <=> 3-Oxooctanoyl-CoA. Reaction R04747 (129584839, 129589002), as in step 20 of module M00087.
10. 3-Oxooctanoyl-CoA <=> (S)-3-Hydroxyoctanoyl-CoA. Reaction R04745 (129596387, 129599868), as in step 19 of module M00087.
11. (S)-3-Hydroxyoctanoyl-CoA <=> trans-Oct-2-enoyl-CoA. Reaction R04746 (129599868), as in step 18 of module M00087.
12. trans-Oct-2-enoyl-CoA => Octanoyl-CoA. Octanoyl-CoA + NADP+ <=> trans-Oct-2-enoyl-CoA + NADPH + H+ (R03776, EC 1.3.1.38). Catalysed by mitochondrial enoyl-[acyl-carrier protein] reductase / trans-2-enoyl-CoA reductase: 129583877.
13. Octanoyl-CoA + Acetyl-CoA <=> 3-Oxodecanoyl-CoA. Reaction R03778 (129584839, 129589002), as in step 16 of module M00087.
14. 3-Oxodecanoyl-CoA <=> (S)-Hydroxydecanoyl-CoA. Reaction R04743 (129596387, 129599868), as in step 15 of module M00087.
15. (S)-Hydroxydecanoyl-CoA <=> trans-Dec-2-enoyl-CoA. Reaction R04744 (129599868), as in step 14 of module M00087.
16. trans-Dec-2-enoyl-CoA => Decanoyl-CoA. Decanoyl-CoA + NADP+ <=> trans-Dec-2-enoyl-CoA + NADPH + H+ (R04753, EC 1.3.1.38). Catalysed by mitochondrial enoyl-[acyl-carrier protein] reductase / trans-2-enoyl-CoA reductase: 129583877.
17. Decanoyl-CoA + Acetyl-CoA <=> 3-Oxododecanoyl-CoA. Reaction R04742 (129584839, 129589002), as in step 12 of module M00087.
18. 3-Oxododecanoyl-CoA <=> (S)-3-Hydroxydodecanoyl-CoA. Reaction R04741 (129596387, 129599868), as in step 11 of module M00087.
19. (S)-3-Hydroxydodecanoyl-CoA <=> 2-trans-Dodecenoyl-CoA. Reaction R04170 (129599868), as in step 10 of module M00087.
20. 2-trans-Dodecenoyl-CoA => Lauroyl-CoA. Lauroyl-CoA + NADP+ <=> 2-trans-Dodecenoyl-CoA + NADPH + H+ (R03856, EC 1.3.1.38). Catalysed by mitochondrial enoyl-[acyl-carrier protein] reductase / trans-2-enoyl-CoA reductase: 129583877.
21. Lauroyl-CoA + Acetyl-CoA <=> 3-Oxotetradecanoyl-CoA. Reaction R03858 (129584839, 129589002), as in step 8 of module M00087.
22. 3-Oxotetradecanoyl-CoA <=> (S)-3-Hydroxytetradecanoyl-CoA. Reaction R04739 (129596387, 129599868), as in step 7 of module M00087.
23. (S)-3-Hydroxytetradecanoyl-CoA <=> trans-Tetradec-2-enoyl-CoA. Reaction R04740 (129599868), as in step 6 of module M00087.
24. trans-Tetradec-2-enoyl-CoA => Tetradecanoyl-CoA. Tetradecanoyl-CoA + NADP+ <=> trans-Tetradec-2-enoyl-CoA + NADPH + H+ (R03989, EC 1.3.1.38). Catalysed by mitochondrial enoyl-[acyl-carrier protein] reductase / trans-2-enoyl-CoA reductase: 129583877.
25. Tetradecanoyl-CoA + Acetyl-CoA <=> 3-Oxopalmitoyl-CoA. Reaction R03991 (129584839, 129589002), as in step 4 of module M00087.
26. 3-Oxopalmitoyl-CoA <=> (S)-3-Hydroxyhexadecanoyl-CoA. Reaction R04737 (129596387, 129599868), as in step 3 of module M00087.
27. (S)-3-Hydroxyhexadecanoyl-CoA <=> trans-Hexadec-2-enoyl-CoA. Reaction R04738 (129599868), as in step 2 of module M00087.
28. trans-Hexadec-2-enoyl-CoA => Palmitoyl-CoA. Palmitoyl-CoA + NADP+ <=> trans-Hexadec-2-enoyl-CoA + NADPH + H+ (R01278, EC 1.3.1.38). Catalysed by mitochondrial enoyl-[acyl-carrier protein] reductase / trans-2-enoyl-CoA reductase: 129583877.

## Fatty acid biosynthesis, initiation (module M00082, complete in this genome)
1. Acetyl-CoA => Malonyl-CoA. ATP + Acetyl-CoA + HCO3- <=> ADP + Orthophosphate + Malonyl-CoA (R00742, EC 6.4.1.2). Catalysed by acetyl-CoA carboxylase / biotin carboxylase 1: 129591814.
2. Malonyl-CoA => Malonyl-[acyl-carrier protein]. Malonyl-CoA + Acyl-carrier protein <=> CoA + Malonyl-[acyl-carrier protein] (R01626, EC 2.3.1.39, 2.3.1.85). Catalysed by [acyl-carrier-protein] S-malonyltransferase: 129602591; fatty acid synthase, animal type: 129600440.
3. From the substrate of step 1: Acetyl-CoA => Acetyl-[acyl-carrier protein]. Acetyl-CoA + Acyl-carrier protein <=> CoA + Acetyl-[acyl-carrier protein] (R01624, EC 2.3.1.85). Catalysed by fatty acid synthase, animal type: 129600440.
4. Acetyl-[acyl-carrier protein] + Malonyl-[acyl-carrier protein] => Acetoacetyl-[acp]. Reaction R04355 (129600440, 129583813), as in step 1 of module M00083.

## Further reactions
- Hexadecanoic acid => Palmitoyl-CoA. ATP + Hexadecanoic acid + CoA <=> AMP + Palmitoyl-CoA + Diphosphate (R01280, EC 6.2.1.3). Catalysed by long-chain-fatty-acid---CoA ligase: 129593827, 129601051; long-chain-fatty-acid---CoA ligase: 129597553.
- Hexadecanoyl-[acp] => Hexadecanoic acid. Hexadecanoyl-[acp] + H2O <=> Acyl-carrier protein + Hexadecanoic acid (R01706, EC 2.3.1.85). Catalysed by fatty acid synthase, animal type: 129600440.
- Hexadecanoyl-[acp] => 3-Oxostearoyl-[acp]. Hexadecanoyl-[acp] + Malonyl-[acyl-carrier protein] <=> 3-Oxostearoyl-[acp] + Acyl-carrier protein + CO2 (R07762, EC 2.3.1.179). Catalysed by 3-oxoacyl-[acyl-carrier-protein] synthase II: 129583813.
- Palmitoyl-CoA => Hexadecanoic acid. Palmitoyl-CoA + H2O <=> CoA + Hexadecanoic acid (R01274, EC 3.1.2.22). Catalysed by palmitoyl-protein thioesterase: 129587388, 129594905.
- 3-Oxostearoyl-CoA => 3-Hydroxyoctadecanoyl-CoA. 3-Oxostearoyl-CoA + NADPH + H+ <=> 3-Hydroxyoctadecanoyl-CoA + NADP+ (R07759, EC 1.1.1.330). Catalysed by 17beta-estradiol 17-dehydrogenase / very-long-chain 3-oxoacyl-CoA reductase: 129580644, 129584034.
- 3-Hydroxyoctadecanoyl-CoA => (2E)-Octadecenoyl-CoA. 3-Hydroxyoctadecanoyl-CoA <=> (2E)-Octadecenoyl-CoA + H2O (R07760, EC 4.2.1.134). Catalysed by very-long-chain (3R)-3-hydroxyacyl-CoA dehydratase: 129589097.
- L-Palmitoylcarnitine => Palmitoyl-CoA. Palmitoyl-CoA + L-Carnitine <=> CoA + L-Palmitoylcarnitine (R01923, EC 2.3.1.21). Catalysed by carnitine O-palmitoyltransferase 1, liver isoform: 129586371; carnitine O-palmitoyltransferase 2: 129596083.
- Malonate => Malonyl-CoA. ATP + Malonate + CoA <=> AMP + Diphosphate + Malonyl-CoA (R12300, EC 6.2.1.76, 6.2.1.-). Catalysed by malonyl-CoA/methylmalonyl-CoA synthetase: 129580697.

## Other genes on the map
- 129598387: elongation of very long chain fatty acids protein 2 [K10205; EC 2.3.1.199]
- 129582610: LOW QUALITY PROTEIN: elongation of very long chain fatty acids protein 4-like [K10249; EC 2.3.1.199]
- 129583193: elongation of very long chain fatty acids protein 5-like [K10249; EC 2.3.1.199]

## Modules complete in this genome
- beta-Oxidation, acyl-CoA synthesis (M00086)
- Fatty acid biosynthesis, initiation (M00082)
- Fatty acid biosynthesis, elongation (M00083)
- Fatty acid elongation in mitochondria (M00085)
- beta-Oxidation (M00087)

## Related pathways
- Citrate cycle (TCA cycle)
